A KEGG organism pathway
Organism: Rhodococcoides fascians D188 (Prokaryotes > Bacteria > Actinomycetota > Rhodococcoides)
Genes are placed on KEGG's reference pathway by orthology. The organism may not use every step.

Reaction sequence 1
Step 1: Pyruvate => (S)-2-Acetolactate. (S)-2-Acetolactate + CO2 <=> 2 Pyruvate (R00226, EC 2.2.1.6). Catalysed by acetolactate synthase I/II/III large subunit: ilvB1 (A3L23_04735); acetolactate synthase I/III small subunit: ilvH (A3L23_04734).
Step 2: (S)-2-Acetolactate <=> 3-Hydroxy-3-methyl-2-oxobutanoic acid (R05071, EC 1.1.1.86). Catalysed by ketol-acid reductoisomerase: ilvC (A3L23_04733).
Step 3: 3-Hydroxy-3-methyl-2-oxobutanoic acid => (R)-2,3-Dihydroxy-3-methylbutanoate. (R)-2,3-Dihydroxy-3-methylbutanoate + NADP+ <=> 3-Hydroxy-3-methyl-2-oxobutanoic acid + NADPH + H+ (R04440, EC 1.1.1.86). Catalysed by ketol-acid reductoisomerase: ilvC.
- Alternative to steps 2-3: (S)-2-Acetolactate => (R)-2,3-Dihydroxy-3-methylbutanoate. (R)-2,3-Dihydroxy-3-methylbutanoate + NADP+ <=> (S)-2-Acetolactate + NADPH + H+ (R04439, EC 1.1.1.86). Catalysed by ketol-acid reductoisomerase: ilvC.
Step 4: (R)-2,3-Dihydroxy-3-methylbutanoate => 3-Methyl-2-oxobutanoic acid. (R)-2,3-Dihydroxy-3-methylbutanoate <=> 3-Methyl-2-oxobutanoic acid + H2O (R04441, EC 4.2.1.9). Catalysed by dihydroxy-acid dehydratase: ilvD_1 (A3L23_01532), ilvD_2 (A3L23_04737).
Step 5: 3-Methyl-2-oxobutanoic acid <=> L-Valine. L-Valine + 2-Oxoglutarate <=> 3-Methyl-2-oxobutanoic acid + L-Glutamate (R01214, EC 2.6.1.42). Catalysed by branched-chain amino acid aminotransferase: ilvE_1 (A3L23_01945), ilvE_2 (A3L23_03892).
Step 6: New starting compound: 2-Oxobutanoate => (S)-2-Aceto-2-hydroxybutanoate. Pyruvate + 2-Oxobutanoate <=> (S)-2-Aceto-2-hydroxybutanoate + CO2 (R08648, EC 2.2.1.6). Catalysed by acetolactate synthase I/II/III large subunit: ilvB1; acetolactate synthase I/III small subunit: ilvH.
Step 7: (S)-2-Aceto-2-hydroxybutanoate <=> (R)-3-Hydroxy-3-methyl-2-oxopentanoate (R05069, EC 1.1.1.86). Catalysed by ketol-acid reductoisomerase: ilvC.
Step 8: (R)-3-Hydroxy-3-methyl-2-oxopentanoate => (R)-2,3-Dihydroxy-3-methylpentanoate. (R)-2,3-Dihydroxy-3-methylpentanoate + NADP+ <=> (R)-3-Hydroxy-3-methyl-2-oxopentanoate + NADPH + H+ (R05068, EC 1.1.1.86). Catalysed by ketol-acid reductoisomerase: ilvC.
Step 9: (R)-2,3-Dihydroxy-3-methylpentanoate => (S)-3-Methyl-2-oxopentanoic acid. (R)-2,3-Dihydroxy-3-methylpentanoate <=> (S)-3-Methyl-2-oxopentanoic acid + H2O (R05070, EC 4.2.1.9). Catalysed by dihydroxy-acid dehydratase: ilvD_1, ilvD_2.
Step 10: (S)-3-Methyl-2-oxopentanoic acid <=> L-Isoleucine. L-Isoleucine + 2-Oxoglutarate <=> (S)-3-Methyl-2-oxopentanoic acid + L-Glutamate (R02199, EC 2.6.1.42). Catalysed by branched-chain amino acid aminotransferase: ilvE_1, ilvE_2.

Reaction sequence 2
Step 1: Oxaloacetate + Acetyl-CoA => Citrate. Citrate + CoA <=> Acetyl-CoA + H2O + Oxaloacetate (R00351, EC 2.3.3.1). Catalysed by citrate synthase: gltA2 (A3L23_00697), citA (A3L23_00702).
Step 2: Citrate => Isocitrate. Citrate <=> cis-Aconitate + H2O (R01325, EC 4.2.1.3). Catalysed by aconitate hydratase A / 2-methylisocitrate dehydratase: acnA (A3L23_04322). Then: Isocitrate <=> cis-Aconitate + H2O (R01900, EC 4.2.1.3). Catalysed by aconitate hydratase A / 2-methylisocitrate dehydratase: acnA. Alternatively: Citrate <=> Isocitrate (R01324, EC 4.2.1.3). Catalysed by aconitate hydratase A / 2-methylisocitrate dehydratase: acnA.
Step 3: Isocitrate => 2-Oxoglutarate. Isocitrate + NADP+ <=> Oxalosuccinate + NADPH + H+ (R01899, EC 1.1.1.42). Catalysed by isocitrate dehydrogenase: icd (A3L23_03351). Then: Oxalosuccinate <=> 2-Oxoglutarate + CO2 (R00268, EC 1.1.1.42). Catalysed by isocitrate dehydrogenase: icd. Alternatively: Isocitrate + NADP+ <=> 2-Oxoglutarate + CO2 + NADPH + H+ (R00267, EC 1.1.1.42). Catalysed by isocitrate dehydrogenase: icd.

Reaction sequence 3
Step 1: L-Glutamate => N-Acetyl-L-glutamate. Acetyl-CoA + L-Glutamate <=> CoA + N-Acetyl-L-glutamate (R00259, EC 2.3.1.1). Catalysed by amino-acid N-acetyltransferase: argA (A3L23_04542); glutamate N-acetyltransferase / amino-acid N-acetyltransferase: argJ (A3L23_04072), oat2 (A3L23_04938); N-acetylglutamate synthase: A3L23_02664.
Step 2: N-Acetyl-L-glutamate => N-Acetyl-L-glutamate 5-phosphate. ATP + N-Acetyl-L-glutamate <=> ADP + N-Acetyl-L-glutamate 5-phosphate (R02649, EC 2.7.2.8). Catalysed by acetylglutamate kinase: argB (A3L23_04073).
Step 3: N-Acetyl-L-glutamate 5-phosphate => N-Acetyl-L-glutamate 5-semialdehyde. N-Acetyl-L-glutamate 5-semialdehyde + Orthophosphate + NADP+ <=> N-Acetyl-L-glutamate 5-phosphate + NADPH + H+ (R03443, EC 1.2.1.38). Catalysed by N-acetyl-gamma-glutamyl-phosphate reductase: argC (A3L23_04071).
Step 4: N-Acetyl-L-glutamate 5-semialdehyde => N-Acetylornithine. N-Acetylornithine + 2-Oxoglutarate <=> N-Acetyl-L-glutamate 5-semialdehyde + L-Glutamate (R02283, EC 2.6.1.11). Catalysed by acetylornithine/N-succinyldiaminopimelate aminotransferase: argD (A3L23_04074).
Step 5: N-Acetylornithine => L-Ornithine. N-Acetylornithine + L-Glutamate <=> L-Ornithine + N-Acetyl-L-glutamate (R02282, EC 2.3.1.35). Catalysed by glutamate N-acetyltransferase / amino-acid N-acetyltransferase: argJ, oat2.

Reaction sequence 4
Step 1: 3-Methyl-2-oxobutanoic acid + Acetyl-CoA => alpha-Isopropylmalate. alpha-Isopropylmalate + CoA <=> Acetyl-CoA + 3-Methyl-2-oxobutanoic acid + H2O (R01213, EC 2.3.3.13). Catalysed by 2-isopropylmalate synthase: leuA_1 (A3L23_01288), leuA_3 (A3L23_02360).
Step 2: alpha-Isopropylmalate => (2R,3S)-3-Isopropylmalate. alpha-Isopropylmalate <=> 2-Isopropylmaleate + H2O (R03968, EC 4.2.1.33). Catalysed by 3-isopropylmalate/(R)-2-methylmalate dehydratase large subunit: hacA (A3L23_01619), leuC (A3L23_04721); 3-isopropylmalate/(R)-2-methylmalate dehydratase small subunit: dmdB (A3L23_01618), leuD (A3L23_04720). Then: (2R,3S)-3-Isopropylmalate <=> 2-Isopropylmaleate + H2O (R04001, EC 4.2.1.33). Catalysed by 3-isopropylmalate/(R)-2-methylmalate dehydratase large subunit: hacA, leuC; 3-isopropylmalate/(R)-2-methylmalate dehydratase small subunit: dmdB, leuD.
Step 3: (2R,3S)-3-Isopropylmalate => 4-Methyl-2-oxopentanoate. (2R,3S)-3-Isopropylmalate + NAD+ <=> (2S)-2-Isopropyl-3-oxosuccinate + NADH + H+ (R04426, EC 1.1.1.85). Catalysed by 3-isopropylmalate dehydrogenase: hicd (A3L23_04048), leuB (A3L23_04731). Then: 4-Methyl-2-oxopentanoate + CO2 <=> (2S)-2-Isopropyl-3-oxosuccinate (R01652). Non-enzymatic.

Reaction sequence 5 (genes listed for only part of it)
Step 1: L-Aspartate => 4-Phospho-L-aspartate. ATP + L-Aspartate <=> ADP + 4-Phospho-L-aspartate (R00480, EC 2.7.2.4). Catalysed by aspartate kinase: ask (A3L23_02362).
Step 2: 4-Phospho-L-aspartate => L-Aspartate 4-semialdehyde. L-Aspartate 4-semialdehyde + Orthophosphate + NADP+ <=> 4-Phospho-L-aspartate + NADPH + H+ (R02291, EC 1.2.1.11). Catalysed by aspartate-semialdehyde dehydrogenase: asd (A3L23_02363).
Step 3: L-Aspartate 4-semialdehyde => L-2,4-Diaminobutanoate. L-Glutamate + L-Aspartate 4-semialdehyde <=> 2-Oxoglutarate + L-2,4-Diaminobutanoate (R06977, EC 2.6.1.76). Catalysed by diaminobutyrate-2-oxoglutarate transaminase: ectB (A3L23_03740).
Step 4: L-2,4-Diaminobutanoate => N(gamma)-Acetyldiaminobutyrate. Reaction R06978. No gene is listed for this step.
Step 5: N(gamma)-Acetyldiaminobutyrate => Ectoine. N(gamma)-Acetyldiaminobutyrate <=> H2O + Ectoine (R06979, EC 4.2.1.108). Catalysed by L-ectoine synthase: ectC (A3L23_03739).

Reaction sequence 6 (genes listed for only part of it)
Step 1: Pyruvate => (R)-2-Methylmalate. Reaction R07399. No gene is listed for this step.
Step 2: (R)-2-Methylmalate => 2-Methylmaleate. (R)-2-Methylmalate <=> 2-Methylmaleate + H2O (R03896, EC 4.2.1.35). Catalysed by 3-isopropylmalate/(R)-2-methylmalate dehydratase large subunit: hacA, leuC; 3-isopropylmalate/(R)-2-methylmalate dehydratase small subunit: dmdB, leuD.
Step 3: 2-Methylmaleate => D-erythro-3-Methylmalate. 2-Methylmaleate + H2O <=> D-erythro-3-Methylmalate (R03898, EC 4.2.1.35). Catalysed by 3-isopropylmalate/(R)-2-methylmalate dehydratase large subunit: hacA, leuC; 3-isopropylmalate/(R)-2-methylmalate dehydratase small subunit: dmdB, leuD.
Step 4: D-erythro-3-Methylmalate => 2-Oxobutanoate. 2-Oxobutanoate + CO2 + NADH + H+ <=> D-erythro-3-Methylmalate + NAD+ (R00994, EC 1.1.1.85). Catalysed by 3-isopropylmalate dehydrogenase: hicd, leuB.

Further reactions
- 2-Oxoglutarate <=> L-Glutamate. L-Alanine + 2-Oxoglutarate <=> Pyruvate + L-Glutamate (R00258, EC 2.6.1.2). Catalysed by alanine-synthesizing transaminase: aspC_2 (A3L23_01095), aspC_3 (A3L23_01702).
- 2-Oxoglutarate => Succinyl-CoA. 2-Oxoglutarate + CoA + NAD+ <=> Succinyl-CoA + CO2 + NADH + H+ (R08549, EC 1.2.1.105). Catalysed by dihydrolipoyl dehydrogenase: lpd (A3L23_01025), pdhD (A3L23_02243), lpdC (A3L23_02724); multifunctional 2-oxoglutarate metabolism enzyme: kgd (A3L23_03146).
- 2-Oxoadipate => Glutaryl-CoA. 2-Oxoadipate + CoA + NAD+ <=> Glutaryl-CoA + CO2 + NADH + H+ (R01933, EC 1.2.1.-). Catalysed by dihydrolipoyl dehydrogenase: lpd, pdhD, lpdC.
- 2-Oxoadipate <=> L-2-Aminoadipate. L-2-Aminoadipate + 2-Oxoglutarate <=> 2-Oxoadipate + L-Glutamate (R01939, EC 2.6.1.39). Catalysed by 2-aminoadipate transaminase: lysN_1 (A3L23_00105), lysN_4 (A3L23_03752).
- Pyruvate => Acetyl-CoA. Pyruvate + CoA + NAD+ <=> Acetyl-CoA + CO2 + NADH + H+ (R00209, EC 1.2.1.104). Catalysed by pyruvate dehydrogenase E1 component: aceE_1 (A3L23_01325), aceE_2 (A3L23_03837); dihydrolipoyl dehydrogenase: lpd, pdhD, lpdC; pyruvate dehydrogenase E2 component (dihydrolipoyllysine-residue acetyltransferase): pdhC_2 (A3L23_01014), dlaT (A3L23_03888).
- 3-Methyl-2-oxobutanoic acid => 2-Methylpropanoyl-CoA. 3-Methyl-2-oxobutanoic acid + CoA + NAD+ <=> 2-Methylpropanoyl-CoA + CO2 + NADH + H+ (R01210, EC 1.2.1.25). Catalysed by 2-oxoisovalerate dehydrogenase E1 component subunit alpha: bkdA_1 (A3L23_00327), bkdA_2 (A3L23_02246); 2-oxoisovalerate dehydrogenase E1 component subunit beta: bkdB_1 (A3L23_00326), bkdB_2 (A3L23_02245); dihydrolipoyl dehydrogenase: lpd, pdhD, lpdC; 2-oxoisovalerate dehydrogenase E2 component (dihydrolipoyl transacylase): pdhC_1 (A3L23_00325), bkdC (A3L23_02244).
- 2-Oxobutanoate <=> (S)-2-Aminobutanoate. (S)-2-Aminobutanoate + 2-Oxoglutarate <=> 2-Oxobutanoate + L-Glutamate (R10991, EC 2.6.1.42). Catalysed by branched-chain amino acid aminotransferase: ilvE_1, ilvE_2.
- (S)-3-Methyl-2-oxopentanoic acid => (S)-2-Methylbutanoyl-CoA. (S)-3-Methyl-2-oxopentanoic acid + CoA + NAD+ <=> (S)-2-Methylbutanoyl-CoA + CO2 + NADH + H+ (R03171, EC 1.2.1.25). Catalysed by 2-oxoisovalerate dehydrogenase E1 component subunit alpha: bkdA_1, bkdA_2; 2-oxoisovalerate dehydrogenase E1 component subunit beta: bkdB_1, bkdB_2; dihydrolipoyl dehydrogenase: lpd, pdhD, lpdC; 2-oxoisovalerate dehydrogenase E2 component (dihydrolipoyl transacylase): pdhC_1, bkdC.
- alpha-Isopropylmalate => (2R,3S)-3-Isopropylmalate. (2R,3S)-3-Isopropylmalate <=> alpha-Isopropylmalate (R10170, EC 4.2.1.33). Catalysed by 3-isopropylmalate/(R)-2-methylmalate dehydratase large subunit: hacA, leuC; 3-isopropylmalate/(R)-2-methylmalate dehydratase small subunit: dmdB, leuD.
- (2R,3S)-3-Isopropylmalate => 4-Methyl-2-oxopentanoate. (2R,3S)-3-Isopropylmalate + NAD+ <=> 4-Methyl-2-oxopentanoate + CO2 + NADH + H+ (R10052, EC 1.1.1.85). Catalysed by 3-isopropylmalate dehydrogenase: hicd, leuB.
- 4-Methyl-2-oxopentanoate <=> L-Leucine. L-Leucine + 2-Oxoglutarate <=> 4-Methyl-2-oxopentanoate + L-Glutamate (R01090, EC 2.6.1.42). Catalysed by branched-chain amino acid aminotransferase: ilvE_1, ilvE_2.
- 4-Methyl-2-oxopentanoate => 3-Methylbutanoyl-CoA. 4-Methyl-2-oxopentanoate + CoA + NAD+ <=> 3-Methylbutanoyl-CoA + CO2 + NADH + H+ (R01651, EC 1.2.1.25). Catalysed by 2-oxoisovalerate dehydrogenase E1 component subunit alpha: bkdA_1, bkdA_2; 2-oxoisovalerate dehydrogenase E1 component subunit beta: bkdB_1, bkdB_2; dihydrolipoyl dehydrogenase: lpd, pdhD, lpdC; 2-oxoisovalerate dehydrogenase E2 component (dihydrolipoyl transacylase): pdhC_1, bkdC.
- L-Alanine <=> Pyruvate. L-Alanine + Glyoxylate <=> Pyruvate + Glycine (R00369, EC 2.6.1.-). Catalysed by 2-aminoadipate transaminase: lysN_1, lysN_4.
- 2-(2'-Methylthio)ethylmalic acid <=> 3-(2'-Methylthio)ethylmalic acid (R08620, EC 4.2.1.170). Catalysed by 3-isopropylmalate/(R)-2-methylmalate dehydratase large subunit: hacA, leuC.
- Links 2-Oxo-5-methylthiopentanoic acid and Homomethionine. 2-Oxo-5-methylthiopentanoic acid + L-Amino acid <=> Homomethionine + 2-Oxo acid (R08622, EC 2.6.1.-). Catalysed by branched-chain amino acid aminotransferase: ilvE_1, ilvE_2.
- 2-(3'-Methylthio)propylmalic acid <=> 3-(3'-Methylthio)propylmalic acid (R08624, EC 4.2.1.170). Catalysed by 3-isopropylmalate/(R)-2-methylmalate dehydratase large subunit: hacA, leuC.
- Links 2-Oxo-6-methylthiohexanoic acid and Dihomomethionine. 2-Oxo-6-methylthiohexanoic acid + L-Amino acid <=> Dihomomethionine + 2-Oxo acid (R08626, EC 2.6.1.-). Catalysed by branched-chain amino acid aminotransferase: ilvE_1, ilvE_2.
- 2-(4'-Methylthio)butylmalic acid <=> 3-(4'-Methylthio)butylmalic acid (R08628, EC 4.2.1.170). Catalysed by 3-isopropylmalate/(R)-2-methylmalate dehydratase large subunit: hacA, leuC.
- 2-(5'-Methylthio)pentylmalic acid <=> 3-(5'-Methylthio)pentylmalic acid (R08634, EC 4.2.1.170). Catalysed by 3-isopropylmalate/(R)-2-methylmalate dehydratase large subunit: hacA, leuC.
- 2-(6'-Methylthio)hexylmalic acid <=> 3-(6'-Methylthio)hexylmalic acid (R08641, EC 4.2.1.170). Catalysed by 3-isopropylmalate/(R)-2-methylmalate dehydratase large subunit: hacA, leuC.
- 2-(7'-Methylthio)heptylmalic acid <=> 3-(7'-Methylthio)heptylmalic acid (R08645, EC 4.2.1.170). Catalysed by 3-isopropylmalate/(R)-2-methylmalate dehydratase large subunit: hacA, leuC.

Name of this pathway: 2-Oxocarboxylic acid metabolism - Rhodococcoides fascians D188
KEGG pathway rfa01210
Class: Pathway map

2-Oxocarboxylic acids, also called 2-oxo acids and alpha-keto acids, are the most elementary set of metabolites that includes pyruvate (2-oxopropanoate), 2-oxobutanoate, oxaloacetate (2-oxosuccinate) and 2-oxoglutarate. This diagram illustrates the architecture of chain extension and modification reaction modules for 2-oxocarboxylic acids. The chain extension module RM001 is a tricarboxylic pathway where acetyl-CoA derived carbon is used to extend the chain length by one. The chain modification modules RM002 (including RM032) and RM033, together with a reductive amination step (RC00006 or RC00036), generate basic and branched-chain amino acids, respectively. The modification module RM030 is used in the biosynthesis of glucosinolates, a class of plant secondary metabolites, for conversion to oxime followed by addition of thio-glucose moiety. Furthermore, the chain extension from 2-oxoadipate to 2-oxosuberate is followed by coenzyme B biosynthesis in methonogenic archaea.

Modules complete in this genome
- Valine/isoleucine biosynthesis, pyruvate => valine / 2-oxobutanoate => isoleucine (M00019)
- Ornithine biosynthesis, glutamate => ornithine (M00028)
- Citrate cycle, first carbon oxidation, oxaloacetate => 2-oxoglutarate (M00010)
- Citrate cycle, second carbon oxidation, 2-oxoglutarate => oxaloacetate (M00011)
- Leucine biosynthesis, 2-oxoisovalerate => 2-oxoisocaproate (M00432)
- Pyruvate oxidation, pyruvate => acetyl-CoA (M00307)

Related pathways
- Citrate cycle (TCA cycle); Arginine biosynthesis; Alanine, aspartate and glutamate metabolism; Glycine, serine and threonine metabolism; Cysteine and methionine metabolism; Valine, leucine and isoleucine biosynthesis; Lysine biosynthesis; Lysine degradation; Pyruvate metabolism; Propanoate metabolism; Methane metabolism
